TCA cycle I (prokaryotic) in Roseicyclus elongatus
Subsystem of Roseibacterium-elongatum (paromita98/RECONSTRUCTION-OF-GENOME-SCALE-METABOLIC-MODEL), a genome-scale metabolic model of Roseicyclus elongatus. It holds 29 reactions and 10 genes.

reaction | equation | compartment | EC | gene rule | PMID
rxn00248_c0: (S)-malate:NAD+ oxidoreductase | NAD + L-Malate <=> H+ + NADH + Oxaloacetate | cytosol | 1.1.1.37 | NZ_CP004372_1_1667996_1668865 | -
rxn00256_c0: acetyl-CoA:oxaloacetate C-acetyltransferase (thioester-hydrolysing) | H2O + Acetyl-CoA + Oxaloacetate => H+ + CoA + Citrate | cytosol | 2.3.3.3, 2.3.3.16, 2.3.3.1, 4.1.3.7 | - | -
rxn00973_c0: citrate hydroxymutase | Citrate <=> Isocitrate | cytosol | 4.2.1.3, 4.2.1.4 | NZ_CP004372_1_2058122_2060854 | -
rxn00198_c0: Isocitrate:NADP+ oxidoreductase (decarboxylating) | NADP + Isocitrate => CO2 + 2-Oxoglutarate + NADPH | cytosol | 1.1.1.42 | NZ_CP004372_1_1332701_1330527 | -
rxn01387_c0: Isocitrate:NADP+ oxidoreductase (decarboxylating) | NADP + Isocitrate <=> H+ + NADPH + Oxalosuccinate | cytosol | 1.1.1.42 | NZ_CP004372_1_1332701_1330527 | -
rxn00199_c0: oxalosuccinate carboxy-lyase (2-oxoglutarate-forming) | H+ + Oxalosuccinate => CO2 + 2-Oxoglutarate | cytosol | 1.1.1.42 | NZ_CP004372_1_1332701_1330527 | -
rxn15278_c0: Isocitrate:NADP+ oxidoreductase | NADP + D-threo-Isocitric acid <=> H+ + NADPH + Oxalosuccinate | cytosol | 1.1.1.42 | NZ_CP004372_1_1332701_1330527 | -
rxn15279_c0: Isocitrate:NADP+ oxidoreductase | NADP + D-erythro-Isocitric acid <=> H+ + NADPH + Oxalosuccinate | cytosol | 1.1.1.42 | NZ_CP004372_1_1332701_1330527 | -
rxn01388_c0: isocitrate hydro-lyase (cis-aconitate-forming) | Isocitrate <=> H2O + cis-Aconitate | cytosol | 4.2.1.3, 4.2.1.4 | NZ_CP004372_1_2058122_2060854 | -
rxn00974_c0: citrate hydro-lyase (cis-aconitate-forming) | Citrate <=> H2O + cis-Aconitate | cytosol | 4.2.1.3, 4.2.1.4 | NZ_CP004372_1_2058122_2060854 | -
rxn15280_c0: isocitrate hydro-lyase (cis-aconitate-forming) | D-threo-Isocitric acid <=> H2O + cis-Aconitate | cytosol | 4.2.1.3, 4.2.1.4 | NZ_CP004372_1_2058122_2060854 | -
rxn15281_c0: isocitrate hydro-lyase (cis-aconitate-forming) | D-erythro-Isocitric acid <=> H2O + cis-Aconitate | cytosol | 4.2.1.3, 4.2.1.4 | NZ_CP004372_1_2058122_2060854 | -
rxn15171_c0: citrate hydroxymutase | Citrate <=> D-threo-Isocitric acid | cytosol | 4.2.1.3, 4.2.1.4 | NZ_CP004372_1_2058122_2060854 | -
rxn15022_c0: Isocitrate:NADP+ oxidoreductase (decarboxylating) | NADP + D-threo-Isocitric acid => CO2 + 2-Oxoglutarate + NADPH | cytosol | 1.1.1.42 | NZ_CP004372_1_1332701_1330527 | -
rxn15172_c0: citrate hydroxymutase | Citrate <=> D-erythro-Isocitric acid | cytosol | 4.2.1.3, 4.2.1.4 | NZ_CP004372_1_2058122_2060854 | -
rxn15023_c0: Isocitrate:NADP+ oxidoreductase (decarboxylating) | NADP + D-erythro-Isocitric acid => CO2 + 2-Oxoglutarate + NADPH | cytosol | 1.1.1.42 | NZ_CP004372_1_1332701_1330527 | -
rxn00264_c0: (S)-Malate:oxygen oxidoreductase | O2 + L-Malate => H2O2 + Oxaloacetate | cytosol | 1.1.5.4, 1.1.3.3 | - | -
rxn00799_c0: (S)-malate hydro-lyase (fumarate-forming) | L-Malate <=> H2O + Fumarate | cytosol | 4.2.1.2 | NZ_CP004372_1_2637784_2636411 | -
rxn08527_c0: fumarate reductase | Fumarate + Menaquinol 8 => Succinate + Menaquinone 8 | cytosol | 1.3.5.1 | NZ_CP004372_1_1661608_1660919 | -
rxn00285_c0: Succinate:CoA ligase (ADP-forming) | ATP + CoA + Succinate <=> Phosphate + ADP + Succinyl-CoA | cytosol | 6.2.1.5 | (NZ_CP004372_1_1671487_1672677 or NZ_CP004372_1_2182905_2184026) and (NZ_CP004372_1_1672686_1673549 or NZ_CP004372_1_2184096_2184971) | -
rxn09272_c0: fumarate reductase complex (i.e. FRD, involved in anaerobic respiration, repressed in aerobic respiration) | Succinate + Ubiquinone-8 => Fumarate + Ubiquinol-8 | cytosol | 1.3.5.1 | NZ_CP004372_1_1661608_1660919 or NZ_CP004372_1_1663525_1661729 | -
rxn08528_c0: fumarate reductase | Fumarate + 2-Demethylmenaquinol 8 => Succinate + 2-Demethylmenaquinone 8 | cytosol | 1.3.5.1 | NZ_CP004372_1_1661608_1660919 | -
rxn09417_c0: Succinic dehydrogenase | Succinate + Ubiquinone-6 => Fumarate + Ubiquinol-6 | cytosol | 1.3.5.1 | NZ_CP004372_1_1661608_1660919 or NZ_CP004372_1_1663525_1661729 | -
rxn13706_c0: succinate dehydrogenase (menaquinol 7:0 proton) | Fumarate [cytosol] + mql7 [extracellular space] <=> Succinate [cytosol] + Menaquinone 7 [extracellular space] | several | 1.3.5.1 | NZ_CP004372_1_1661608_1660919 | -
rxn13707_c0: succinate dehydrogenase (methylmenaquinol 7: 0proton) | Fumarate [cytosol] + methymenaquinol 7 [extracellular space] => Succinate [cytosol] + methylmenaquinone 7 [extracellular space] | several | 1.3.5.1 | NZ_CP004372_1_1661608_1660919 | -
rxn08901_c0: Malate dehydrogenase (menaquinone 8 as acceptor) | L-Malate + Menaquinone 8 => Oxaloacetate + Menaquinol 8 | cytosol | 1.1.5.4, 1.1.3.3 | - | -
rxn01731_c0: Itaconate:CoA ligase (ADP-forming) | H+ + ATP + CoA + Itaconate <=> Phosphate + ADP + Itaconyl-CoA | cytosol | 6.2.1.5 | (NZ_CP004372_1_1671487_1672677 or NZ_CP004372_1_2182905_2184026) and (NZ_CP004372_1_1672686_1673549 or NZ_CP004372_1_2184096_2184971) | -
rxn08900_c0: FAD-dependent malate dehydrogenase | L-Malate + Ubiquinone-8 => Oxaloacetate + Ubiquinol-8 | cytosol | 1.1.5.4, 1.1.3.3 | - | -
rxn10985_c0: MDH4 | L-Malate + Menaquinone6 => Oxaloacetate + Menaquinol6 | cytosol | 1.1.5.4, 1.1.3.3 | - | -

Genes: NZ_CP004372_1_1332701_1330527, NZ_CP004372_1_1667996_1668865, NZ_CP004372_1_1671487_1672677, NZ_CP004372_1_2182905_2184026, NZ_CP004372_1_1672686_1673549, NZ_CP004372_1_2184096_2184971, NZ_CP004372_1_2637784_2636411, NZ_CP004372_1_2058122_2060854, NZ_CP004372_1_1661608_1660919, NZ_CP004372_1_1663525_1661729